One subsystem of Rhodopseudomonas_palustris_CGA009 (jacksoncomes/CGA009_PHA_Modeling), a genome-scale metabolic model of Rhodopseudomonas palustris CGA009: 17 reactions and 15 genes.

1. 4-Coumarate:CoA ligase (AMP-forming), EC 6.2.1.12
   4-Coumarate + ATP + CoA -> AMP + 4-Coumaroyl-CoA + Diphosphate  (cytosol)
   Genes: RPA1787

2. XR225, EC 4.2.1.17
   4-Coumaroyl-CoA + H2O -> p-Hydroxybenzaldehyde + Acetyl-CoA  (cytosol)
   Genes: RPA1786

3. rxn04674, EC 2.1.1.163
   S-Adenosyl-L-methionine + Demethylphylloquinone -> Phylloquinone + S-Adenosyl-L-homocysteine  (cytosol)
   Genes: RPA0083

4. R04990, EC 2.1.1.201
   2-Octaprenyl-6-methoxy-1,4-benzoquinone + S-Adenosyl-L-methionine <-> 2-Octaprenyl-3-methyl-6-methoxy-1,4-benzoquinone + S-Adenosyl-L-homocysteine  (cytosol)
   Genes: RPA0083

5. 2-octaprenyl-6-hydroxyphenol methylase, EC 2.1.1.222
   2-Octaprenyl-6-hydroxyphenol + S-Adenosyl-L-methionine <-> 2-Octaprenyl-6-methoxyphenol + S-Adenosyl-L-homocysteine  (cytosol)
   Genes: RPA0603

6. 3-demethylubiquinone-9 3-o-methyltransferase, EC 2.1.1.64
   2-Octaprenyl-3-methyl-5-hydroxy-6-methoxy-1,4-benzoquinone + S-Adenosyl-L-methionine <-> S-Adenosyl-L-homocysteine + Ubiquinone-8  (cytosol)
   Genes: RPA0603

7. 2-octaprenyl-6-methoxyphenol hydroxylase, EC 1.14.13.-
   2-Octaprenyl-6-methoxyphenol + NADPH + Oxygen -> 2-Octaprenyl-6-methoxy-1,4-benzoquinone + H + H2O + NADP  (cytosol)
   Genes: (RPA0270) or (RPA2671)

8. 2-octaprenyl-6-methoxyphenol hydroxylase (anaerobic)
   2-Octaprenyl-6-methoxyphenol + 2 ATP + 3 H2O + NAD -> 2-Octaprenyl-6-methoxy-1,4-benzoquinone + 2 ADP + 5 H + NADH + 2 Orthophosphate  (cytosol)
   Genes: gapfilled

9. 2-Octaprenyl-3-methyl-6-methoxy-1,4-benzoquinone hydroxylase (anaerobic)
   2-Octaprenyl-3-methyl-6-methoxy-1,4-benzoquinone + 2 ATP + 3 H2O + NAD -> 2-Octaprenyl-3-methyl-5-hydroxy-6-methoxy-1,4-benzoquinone + 2 ADP + 3 H + NADH + 2 Orthophosphate  (cytosol)
   Genes: gapfilled

10. 2-Octaprenyl-3-methyl-6-methoxy-1,4-benzoquinone hydroxylase, EC 1.14.13.-
   2-Octaprenyl-3-methyl-6-methoxy-1,4-benzoquinone + H + NADPH + Oxygen -> 2-Octaprenyl-3-methyl-5-hydroxy-6-methoxy-1,4-benzoquinone + H2O + NADP  (cytosol)
   Genes: (RPA0270) or (RPA2671)

11. NADH:menaquinone oxidoreductase, EC 1.6.5.2
   H + Menaquinone-8 + NADH <-> Menaquinol-8 + NAD  (cytosol)
   Genes: (RPA0909) or (RPA2701) or (RPA4746)

12. chorismate pyruvate-lyase (4-hydroxybenzoate-forming), EC 4.1.3.40
   Chorismate -> 4-Hydroxybenzoate + Pyruvate  (cytosol)
   Genes: gapfilled

13. Hydroxybenzoate octaprenyltransferase, EC 2.5.1.-
   4-Hydroxybenzoate + all-trans-Octaprenyldiphosphate -> 3-Octaprenyl-4-hydroxybenzoate + Diphosphate  (cytosol)
   Genes: RPA1153

14. Octaprenyl-hydroxybenzoate decarboxylase, EC 4.1.1.-
   3-Octaprenyl-4-hydroxybenzoate + H -> 2-Octaprenylphenol + CO2  (cytosol)
   Genes: RPA0930 and RPA0931

15. rxn03394
   2-Octaprenylphenol + H + NADPH + Oxygen -> 2-Octaprenyl-6-hydroxyphenol + H2O + NADP  (cytosol)
   Genes: RPA0082

16. 2-Octaprenylphenol hydroxylase (anaerobic)
   2-Octaprenylphenol + 2 ATP + 3 H2O + NAD -> 2-Octaprenyl-6-hydroxyphenol + 2 ADP + 3 H + NADH + 2 Orthophosphate  (cytosol)
   Genes: gapfilled

17. GGTT, EC 2.5.1.81
   trans,trans,cis-Geranylgeranyldiphosphate + Isopentenyldiphosphate -> all-trans-Pentaprenyl diphosphate + H + Diphosphate  (cytosol)
   Genes: RPA1040

Genes: gapfilled, RPA1786, RPA1787, RPA1153, RPA0082, RPA0930, RPA0931, RPA0083, RPA0603, RPA0270, RPA2671, RPA0909, RPA2701, RPA4746, RPA1040

Subsystem: Ubiquinone biosynthesis